2702.98 (emmamglass/Gardnerella_Pangenome): Fatty acid elongation
Organism: Gardnerella vaginalis
3 reactions and 2 genes.
The model file names no subsystems; reactions are grouped by the subsystem or pathway that their identifiers have in BiGG, VMH, KEGG or MetaCyc, so a group may be only a fragment of its pathway.
The model names genes by KEGG entries, such as gvh:HMPREF9231_0432. These are probably homologs, not this organism's own genes.

1. Acetyl-Coa C-Acyltransferase, Putative / 3-Ketoacyl-Coa Thiolase, Putative (rxn19980_c), EC 2.3.1.16, 2.3.1.9
   Butyryl-CoA + Acetyl-CoA <=> 3-Oxohexanoyl-CoA + CoA  (cytosol)
   Genes: gvh:HMPREF9231_0432

2. long-chain fatty-acyl-CoA hydrolase (rxn16288_c), EC 3.1.2.2
   Long-chain acyl-CoA + H2O <=> Higher fatty acid + CoA + 2 H+  (cytosol)
   Genes: sper:EW093_07135

3. Palmitoyl-Coa Deacylase (rxn20503_c), EC 3.1.2.2, 3.1.2.22
   H2O + Palmitoyl-CoA => CoA + H+ + Palmitate  (cytosol)
   Genes: sper:EW093_07135